Phosphatidylcholine Biosynthesis PC(18:1(9Z)/24:1(15Z)) (SMP0086946, PW087965)

Organism: Rattus norvegicus
Category: Metabolite Pathway / Metabolic

Reactions and transport:
1. PS(18:1(9Z)/24:1(15Z)) => PE(18:1(9Z)/24:1(15Z)) + Carbon dioxide; catalysed by Phosphatidylserine decarboxylase proenzyme, mitochondrial (Pisd)
2. Transport: PE(18:1(9Z)/24:1(15Z)) [Endoplasmic Reticulum Membrane] => PE(18:1(9Z)/24:1(15Z)) [Mitochondrial membrane]
3. Transport: PE(18:1(9Z)/24:1(15Z)) [Mitochondrial Inner Membrane] => PE(18:1(9Z)/24:1(15Z)) [Mitochondrial membrane]
4. PE(18:1(9Z)/24:1(15Z)) + S-Adenosylmethionine => S-Adenosylhomocysteine + PE-NMe(18:1(9Z)/24:1(15Z)); catalysed by Phosphatidylethanolamine N-methyltransferase (Pemt)
5. S-Adenosylmethionine + PE-NMe(18:1(9Z)/24:1(15Z)) => S-Adenosylhomocysteine + PE-NMe2(18:1(9Z)/24:1(15Z)); catalysed by Phosphatidylethanolamine N-methyltransferase (Pemt); EC 2.1.1.71
6. PE-NMe2(18:1(9Z)/24:1(15Z)) + S-Adenosylmethionine => S-Adenosylhomocysteine + PC(18:1(9Z)/24:1(15Z)); catalysed by Phosphatidylethanolamine N-methyltransferase (Pemt); EC 2.1.1.71
7. Transport: PC(18:1(9Z)/24:1(15Z)) [Endoplasmic Reticulum Membrane] => PC(18:1(9Z)/24:1(15Z)) [Mitochondrial membrane]
8. Ethanolamine + Adenosine triphosphate => Adenosine diphosphate + Hydrogen Ion + O-Phosphoethanolamine; catalysed by Choline/ethanolamine kinase (Chka); EC 2.7.1.82
9. Cytidine triphosphate + O-Phosphoethanolamine => CDP-Ethanolamine + Pyrophosphate; catalysed by Ethanolamine-phosphate cytidylyltransferase (Pcyt2); EC 2.7.7.14
10. CDP-Ethanolamine + DG(18:1(9Z)/24:1(15Z)/0:0) => Cytidine monophosphate + PE(18:1(9Z)/24:1(15Z)); catalysed by Cholinephosphotransferase 1 (Chpt1)
11. Choline + Adenosine triphosphate => Adenosine diphosphate + Phosphorylcholine; catalysed by Choline/ethanolamine kinase (Chka)
12. Cytidine triphosphate + Phosphorylcholine => CDP-Choline + Pyrophosphate; catalysed by Choline-phosphate cytidylyltransferase (Pcyt1a); EC 2.7.7.15
13. CDP-Choline + DG(18:1(9Z)/24:1(15Z)/0:0) => Cytidine monophosphate + Hydrogen Ion + PC(18:1(9Z)/24:1(15Z)); catalysed by Cholinephosphotransferase 1 (Chpt1)

Proteins:
Phosphatidylethanolamine N-methyltransferase (Pemt, Q08388); Phosphatidylserine decarboxylase proenzyme, mitochondrial (Pisd, D3ZAW2); Choline-phosphate cytidylyltransferase A (Pcyt1a, P19836); Ethanolamine-phosphate cytidylyltransferase (Pcyt2, O88637); Choline kinase alpha (Chka, Q01134); Cholinephosphotransferase 1 (Chpt1, Q66H21)

Metabolites:
Adenosine diphosphate; Adenosine triphosphate; CDP-Choline; CDP-Ethanolamine; Carbon dioxide; Choline; Cytidine monophosphate; Cytidine triphosphate; DG(18:1(9Z)/24:1(15Z)/0:0); Ethanolamine; Hydrogen Ion; O-Phosphoethanolamine; PC(18:1(9Z)/24:1(15Z)); PE(18:1(9Z)/24:1(15Z)); PE-NMe(18:1(9Z)/24:1(15Z)); PE-NMe2(18:1(9Z)/24:1(15Z)); PS(18:1(9Z)/24:1(15Z)); Phosphorylcholine; Pyrophosphate; S-Adenosylhomocysteine; S-Adenosylmethionine

Description:
Phosphatidylcholines (PC) are a class of phospholipids that incorporate a phosphocholine headgroup into a diacylglycerol backbone. They are the most abundant phospholipid in eukaryotic cell membranes and has both structural and signalling roles. In eukaryotes, there exist two phosphatidylcholine biosynthesis pathways: the Kennedy pathway and the methylation pathway. The Kennedy pathway begins with the direct phosphorylation of free choline into phosphocholine followed by conversion into CDP-choline and subsequently phosphatidylcholine. It is the major synthesis route in animals. The methylation pathway involves the 3 successive methylations of phosphatidylethanolamine to form phosphatidylcholine. The first reaction of the Kennedy pathway involves the cytosol-localized enzyme choline/ethanolamine kinase catalyzing the conversion of choline into phosphocholine. Second, choline-phosphate cytidylyltransferase, localized to the endoplasmic reticulum membrane, catalyzes the conversion of phosphocholine to CDP-choline. Last, choline/ethanolaminephosphotransferase catalyzes phosphatidylcholine biosynthesis from CDP-choline. It requires either magnesium or manganese ions as cofactors. A parallel Kennedy pathway forms phosphatidylethanolamine from ethanolamine - the only difference being a different enzyme, ethanolamine-phosphate cytidylyltransferase, catalyzing the second step. Phosphatidylethanolamine is also synthesized from phosphatidylserine in the mitochondrial membrane by phosphatidylserine decarboxylase. Phosphatidylethanolamine funnels into the methylation pathway in which phosphatidylethanolamine N-methyltransferase (PEMT) then catalyzes three sequential N-methylation steps to convert phosphatidylethanolamine to phosphatidylcholine. PEMT uses S-adenosyl-L-methionine as a methyl donor.

References:
PMID 10493918, PMID 15489334, PMID 22673903, PMID 2166941, PMID 8381041